Purine metabolism - Pseudoalteromonas sp. KAN5
KEGG pathway pska00230
Organism: Pseudoalteromonas sp. KAN5 (Prokaryotes > Bacteria > other Gammaproteobacteria > Pseudoalteromonas)
Genes are placed on KEGG's reference pathway by orthology. The organism may not use every step.
Only part of this genome's gene assignments is listed here.
Class: Metabolism > Nucleotide metabolism

[De novo purine biosynthesis, PRPP + glutamine => IMP (module M00048, complete in this genome)]
1. 5-Phospho-alpha-D-ribose 1-diphosphate + L-Glutamine => 5-Phosphoribosylamine. 5-Phosphoribosylamine + Diphosphate + L-Glutamate <=> L-Glutamine + 5-Phospho-alpha-D-ribose 1-diphosphate + H2O (R01072, EC 2.4.2.14). Catalysed by amidophosphoribosyltransferase: purF (KAN5_05300).
2. 5-Phosphoribosylamine => 5'-Phosphoribosylglycinamide. ATP + 5-Phosphoribosylamine + Glycine <=> ADP + Orthophosphate + 5'-Phosphoribosylglycinamide (R04144, EC 6.3.4.13). Catalysed by phosphoribosylamine---glycine ligase: purD (KAN5_00280).
3. 5'-Phosphoribosylglycinamide => 5'-Phosphoribosyl-N-formylglycinamide. 10-Formyltetrahydrofolate + 5'-Phosphoribosylglycinamide <=> Tetrahydrofolate + 5'-Phosphoribosyl-N-formylglycinamide (R04325, EC 2.1.2.2). Catalysed by phosphoribosylglycinamide formyltransferase 1: purN (KAN5_15510).
4. 5'-Phosphoribosyl-N-formylglycinamide => 2-(Formamido)-N1-(5'-phosphoribosyl)acetamidine. ATP + 5'-Phosphoribosyl-N-formylglycinamide + L-Glutamine + H2O <=> ADP + Orthophosphate + 2-(Formamido)-N1-(5'-phosphoribosyl)acetamidine + L-Glutamate (R04463, EC 6.3.5.3). Catalysed by phosphoribosylformylglycinamidine synthase: purL (KAN5_23080).
5. 2-(Formamido)-N1-(5'-phosphoribosyl)acetamidine => Aminoimidazole ribotide. ATP + 2-(Formamido)-N1-(5'-phosphoribosyl)acetamidine <=> ADP + Orthophosphate + Aminoimidazole ribotide (R04208, EC 6.3.3.1). Catalysed by phosphoribosylformylglycinamidine cyclo-ligase: purM (KAN5_15500).
6. Aminoimidazole ribotide => 5-Carboxyamino-1-(5-phospho-D-ribosyl)imidazole. ATP + Aminoimidazole ribotide + HCO3- <=> ADP + Orthophosphate + 5-Carboxyamino-1-(5-phospho-D-ribosyl)imidazole (R07404, EC 6.3.4.18). Catalysed by 5-(carboxyamino)imidazole ribonucleotide synthase: purK (KAN5_11750).
7. 5-Carboxyamino-1-(5-phospho-D-ribosyl)imidazole <=> 1-(5-Phospho-D-ribosyl)-5-amino-4-imidazolecarboxylate (R07405, EC 5.4.99.18). Catalysed by 5-(carboxyamino)imidazole ribonucleotide mutase: purE (KAN5_11760).
8. 1-(5-Phospho-D-ribosyl)-5-amino-4-imidazolecarboxylate <=> 1-(5'-Phosphoribosyl)-5-amino-4-(N-succinocarboxamide)-imidazole. ATP + 1-(5-Phospho-D-ribosyl)-5-amino-4-imidazolecarboxylate + L-Aspartate <=> ADP + Orthophosphate + 1-(5'-Phosphoribosyl)-5-amino-4-(N-succinocarboxamide)-imidazole (R04591, EC 6.3.2.6). Catalysed by phosphoribosylaminoimidazole-succinocarboxamide synthase: purC (KAN5_34190).
9. 1-(5'-Phosphoribosyl)-5-amino-4-(N-succinocarboxamide)-imidazole <=> 1-(5'-Phosphoribosyl)-5-amino-4-imidazolecarboxamide. 1-(5'-Phosphoribosyl)-5-amino-4-(N-succinocarboxamide)-imidazole <=> Fumarate + 1-(5'-Phosphoribosyl)-5-amino-4-imidazolecarboxamide (R04559, EC 4.3.2.2). Catalysed by adenylosuccinate lyase: KAN5_10020.
10. 1-(5'-Phosphoribosyl)-5-amino-4-imidazolecarboxamide => 1-(5'-Phosphoribosyl)-5-formamido-4-imidazolecarboxamide. 10-Formyltetrahydrofolate + 1-(5'-Phosphoribosyl)-5-amino-4-imidazolecarboxamide <=> Tetrahydrofolate + 1-(5'-Phosphoribosyl)-5-formamido-4-imidazolecarboxamide (R04560, EC 2.1.2.3). Catalysed by phosphoribosylaminoimidazolecarboxamide formyltransferase / IMP cyclohydrolase: purH (KAN5_00300).
11. 1-(5'-Phosphoribosyl)-5-formamido-4-imidazolecarboxamide <=> IMP. IMP + H2O <=> 1-(5'-Phosphoribosyl)-5-formamido-4-imidazolecarboxamide (R01127, EC 3.5.4.10). Catalysed by phosphoribosylaminoimidazolecarboxamide formyltransferase / IMP cyclohydrolase: purH.

[Guanine ribonucleotide biosynthesis, IMP => GDP,GTP (module M00050, partly present)]
1. IMP => Xanthosine 5'-phosphate. IMP + NAD+ + H2O <=> Xanthosine 5'-phosphate + NADH + H+ (R01130, EC 1.1.1.205). Catalysed by IMP dehydrogenase: guaB (KAN5_01870).
2. Xanthosine 5'-phosphate => GMP. ATP + Xanthosine 5'-phosphate + Ammonia <=> AMP + Diphosphate + GMP (R01230, EC 6.3.5.2). Catalysed by GMP synthase (glutamine-hydrolysing): guaA (KAN5_01880). Alternatively: ATP + Xanthosine 5'-phosphate + L-Glutamine + H2O <=> AMP + Diphosphate + GMP + L-Glutamate (R01231, EC 6.3.5.2). Catalysed by GMP synthase (glutamine-hydrolysing): guaA.
3. GMP <=> GDP. ATP + GMP <=> ADP + GDP (R00332, EC 2.7.4.8). Catalysed by guanylate kinase: gmk (KAN5_33580).
4. GDP <=> GTP. Reaction R00330.

[Adenine ribonucleotide degradation, AMP => Urate (module M00958, partly present)]
1. AMP => IMP. Reaction R00181.
2. IMP => Inosine. IMP + H2O <=> Inosine + Orthophosphate (R01126, EC 3.1.3.5, 3.1.3.-). Catalysed by 5'/3'-nucleotidase: surE (KAN5_00700); GMP/IMP 5'-nucleotidase: KAN5_30530.
3. From the substrate of step 1: AMP => Adenosine. AMP + H2O <=> Adenosine + Orthophosphate (R00183, EC 3.1.3.5). Catalysed by 5'/3'-nucleotidase: surE.
4. Adenosine => Inosine. Adenosine + H2O <=> Inosine + Ammonia (R01560, EC 3.5.4.4). Catalysed by adenosine deaminase: add (KAN5_30200); purine-nucleoside/S-methyl-5'-thioadenosine phosphorylase / adenosine deaminase: KAN5_04700.
5. Inosine <=> Hypoxanthine. Inosine + Orthophosphate <=> Hypoxanthine + alpha-D-Ribose 1-phosphate (R01863, EC 2.4.2.1). Catalysed by purine-nucleoside/S-methyl-5'-thioadenosine phosphorylase / adenosine deaminase: KAN5_04700; purine/pyrimidine-nucleoside phosphorylase: KAN5_22240.
6. Hypoxanthine => Xanthine. Reaction R01768 or R01769.
7. Xanthine => Urate. Reaction R02103 or R02107.

[Adenine ribonucleotide biosynthesis, IMP => ADP,ATP (module M00049, partly present)]
1. IMP => N6-(1,2-Dicarboxyethyl)-AMP. GTP + IMP + L-Aspartate <=> GDP + Orthophosphate + N6-(1,2-Dicarboxyethyl)-AMP (R01135, EC 6.3.4.4). Catalysed by adenylosuccinate synthase: purA_1 (KAN5_15460), purA_2 (KAN5_24950).
2. N6-(1,2-Dicarboxyethyl)-AMP => AMP. N6-(1,2-Dicarboxyethyl)-AMP <=> Fumarate + AMP (R01083, EC 4.3.2.2). Catalysed by adenylosuccinate lyase: KAN5_10020.
3. AMP <=> ADP. ATP + AMP <=> 2 ADP (R00127, EC 2.7.4.3). Catalysed by adenylate kinase: adk (KAN5_14980).
4. ADP <=> ATP. Reaction R00331.

[Guanine ribonucleotide degradation, GMP => Urate (module M00959, partly present)]
1. GMP => Guanosine. GMP + H2O <=> Guanosine + Orthophosphate (R01227, EC 3.1.3.5, 3.1.3.-). Catalysed by 5'/3'-nucleotidase: surE; GMP/IMP 5'-nucleotidase: KAN5_30530.
2. Guanosine <=> Guanine. Guanosine + Orthophosphate <=> Guanine + alpha-D-Ribose 1-phosphate (R02147, EC 2.4.2.1). Catalysed by purine-nucleoside/S-methyl-5'-thioadenosine phosphorylase / adenosine deaminase: KAN5_04700; purine/pyrimidine-nucleoside phosphorylase: KAN5_22240.
3. Guanine => Xanthine. Reaction R01676.
4. Xanthine => Urate. Reaction R02103 or R02107.

[Further reactions]
- D-Ribose 5-phosphate => 5-Phospho-alpha-D-ribose 1-diphosphate. ATP + D-Ribose 5-phosphate <=> AMP + 5-Phospho-alpha-D-ribose 1-diphosphate (R01049, EC 2.7.6.1). Catalysed by ribose-phosphate pyrophosphokinase: prs (KAN5_16980).
- 1-(5'-Phosphoribosyl)-5-amino-4-imidazolecarboxamide <=> 5-Amino-4-imidazolecarboxyamide. 1-(5'-Phosphoribosyl)-5-amino-4-imidazolecarboxamide + Diphosphate <=> 5-Amino-4-imidazolecarboxyamide + 5-Phospho-alpha-D-ribose 1-diphosphate (R04378, EC 2.4.2.7). Catalysed by adenine phosphoribosyltransferase: apt (KAN5_16060).
- dAMP <=> dADP. ATP + dAMP <=> ADP + dADP (R01547, EC 2.7.4.3). Catalysed by adenylate kinase: adk.
- dAMP <=> Deoxyadenosine. dAMP + H2O <=> Deoxyadenosine + Orthophosphate (R02088, EC 3.1.3.5). Catalysed by 5'/3'-nucleotidase: surE.
- Deoxyadenosine => Deoxyinosine. Deoxyadenosine + H2O <=> Deoxyinosine + Ammonia (R02556, EC 3.5.4.4). Catalysed by adenosine deaminase: add.
- AMP <=> Adenine. AMP + Diphosphate <=> Adenine + 5-Phospho-alpha-D-ribose 1-diphosphate (R00190, EC 2.4.2.7). Catalysed by adenine phosphoribosyltransferase: apt.
- Inosine <=> IMP. ATP + Inosine <=> ADP + IMP (R01131, EC 2.7.1.73). Catalysed by inosine kinase: gsk (KAN5_23120).
- Adenosine <=> Adenine. Adenosine + Orthophosphate <=> Adenine + alpha-D-Ribose 1-phosphate (R01561, EC 2.4.2.1). Catalysed by purine-nucleoside/S-methyl-5'-thioadenosine phosphorylase / adenosine deaminase: KAN5_04700; purine/pyrimidine-nucleoside phosphorylase: KAN5_22240.
- Xanthosine 5'-phosphate => Xanthosine. Xanthosine 5'-phosphate + H2O <=> Xanthosine + Orthophosphate (R02719, EC 3.1.3.5). Catalysed by 5'/3'-nucleotidase: surE.
- Xanthosine <=> Xanthine. Xanthosine + Orthophosphate <=> Xanthine + alpha-D-Ribose 1-phosphate (R02297, EC 2.4.2.1). Catalysed by purine/pyrimidine-nucleoside phosphorylase: KAN5_22240.
- P1,P4-Bis(5'-adenosyl)tetraphosphate => ADP. P1,P4-Bis(5'-adenosyl)tetraphosphate + H2O <=> 2 ADP (R00125, EC 3.6.1.41). Catalysed by bis(5'-nucleosyl)-tetraphosphatase (symmetrical): apaH (KAN5_01450).
- ADP => dADP. dADP + Thioredoxin disulfide + H2O <=> Thioredoxin + ADP (R02017, EC 1.17.4.1). Catalysed by ribonucleoside-diphosphate reductase alpha chain: KAN5_10650; ribonucleoside-diphosphate reductase beta chain: nrdB (KAN5_10640).
- ATP => AMP. ATP + H2O <=> AMP + Diphosphate (R00087, EC 3.6.1.9). Catalysed by nucleoside triphosphate diphosphatase: KAN5_19240.
- 3',5'-Cyclic AMP => AMP. 3',5'-Cyclic AMP + H2O <=> AMP (R00191, EC 3.1.4.53). Catalysed by 3',5'-cyclic-AMP phosphodiesterase: cpdA (KAN5_21650).
- GMP <=> Guanosine. ATP + Guanosine <=> ADP + GMP (R01228, EC 2.7.1.73). Catalysed by inosine kinase: gsk.
- GDP => dGDP. dGDP + Thioredoxin disulfide + H2O <=> GDP + Thioredoxin (R02019, EC 1.17.4.1). Catalysed by ribonucleoside-diphosphate reductase alpha chain: KAN5_10650; ribonucleoside-diphosphate reductase beta chain: nrdB.
- dGTP => dGMP. dGTP + H2O <=> dGMP + Diphosphate (R01855, EC 3.6.1.-). Catalysed by XTP/dITP diphosphohydrolase: rdgB (KAN5_21840).
- dGMP <=> Deoxyguanosine. dGMP + H2O <=> Deoxyguanosine + Orthophosphate (R01968, EC 3.1.3.5). Catalysed by 5'/3'-nucleotidase: surE.
- dGMP <=> dGDP. ATP + dGMP <=> ADP + dGDP (R02090, EC 2.7.4.8). Catalysed by guanylate kinase: gmk.
- N6-Succino-2-amino-2'-deoxyadenylate => dZMP. N6-Succino-2-amino-2'-deoxyadenylate <=> dZMP + Fumarate (R12851, EC 4.3.2.2). Catalysed by adenylosuccinate lyase: KAN5_10020.
- dZMP => dZDP. dZMP + ATP <=> dZDP + ADP (R12852, EC 2.7.4.8). Catalysed by guanylate kinase: gmk.
- dGTP => Deoxyguanosine. dGTP + H2O <=> Deoxyguanosine + Triphosphate (R01856, EC 3.1.5.1). Catalysed by dGTPase: KAN5_10090.
- GTP => GMP. GTP + H2O <=> GMP + Diphosphate (R00426, EC 3.6.1.9). Catalysed by nucleoside triphosphate diphosphatase: KAN5_19240.
- GTP => Guanosine 3'-diphosphate 5'-triphosphate. ATP + GTP <=> AMP + Guanosine 3'-diphosphate 5'-triphosphate (R00429, EC 2.7.6.5). Catalysed by GTP pyrophosphokinase: relA (KAN5_19250); GTP diphosphokinase / guanosine-3',5'-bis(diphosphate) 3'-diphosphatase: spoT (KAN5_33560).
- Guanosine 3'-diphosphate 5'-triphosphate <=> Guanosine 3',5'-bis(diphosphate). Guanosine 3'-diphosphate 5'-triphosphate + H2O <=> Guanosine 3',5'-bis(diphosphate) + Orthophosphate (R03409, EC 3.6.1.11, 3.6.1.40). Catalysed by exopolyphosphatase / guanosine-5'-triphosphate,3'-diphosphate pyrophosphatase: KAN5_24610, gppA (KAN5_30440).
- Guanosine 3',5'-bis(diphosphate) <=> GDP. Guanosine 3',5'-bis(diphosphate) + H2O <=> GDP + Diphosphate (R00336, EC 3.1.7.2). Catalysed by GTP diphosphokinase / guanosine-3',5'-bis(diphosphate) 3'-diphosphatase: spoT.
- ITP => IDP. ITP + H2O <=> IDP + Orthophosphate (R00719, EC 3.6.1.73). Catalysed by inosine/xanthosine triphosphatase: KAN5_32800.
- ITP => IMP. ITP + H2O <=> IMP + Diphosphate (R00720, EC 3.6.1.66). Catalysed by XTP/dITP diphosphohydrolase: rdgB; nucleoside triphosphate diphosphatase: KAN5_19240.
- ADP-ribose => D-Ribose 5-phosphate. ADP-ribose + H2O <=> AMP + D-Ribose 5-phosphate (R01054, EC 3.6.1.13, 3.6.1.-). Catalysed by ADP-ribose diphosphatase: KAN5_21670; ADP compounds hydrolase: nudE (KAN5_30540).
- alpha-D-Ribose 1-phosphate <=> D-Ribose 5-phosphate (R01057, EC 5.4.2.2). Catalysed by phosphoglucomutase: pgm (KAN5_12440).
- XTP => Xanthosine 5'-phosphate. XTP + H2O <=> Xanthosine 5'-phosphate + Diphosphate (R02720, EC 3.6.1.66). Catalysed by XTP/dITP diphosphohydrolase: rdgB.
- dITP => 2'-Deoxyinosine 5'-phosphate. dITP + H2O <=> 2'-Deoxyinosine 5'-phosphate + Diphosphate (R03531, EC 3.6.1.66). Catalysed by XTP/dITP diphosphohydrolase: rdgB.
- 2',3'-Cyclic AMP => 3'-AMP. 2',3'-Cyclic AMP + H2O <=> 3'-AMP (R03537, EC 3.1.4.16). Catalysed by 2',3'-cyclic-nucleotide 2'-phosphodiesterase / 3'-nucleotidase: cpdB (KAN5_21470).
- 3'-AMP => Adenosine. 3'-AMP + H2O <=> Adenosine + Orthophosphate (R01562, EC 3.1.3.6). Catalysed by 2',3'-cyclic-nucleotide 2'-phosphodiesterase / 3'-nucleotidase: cpdB; 5'/3'-nucleotidase: surE.
- 2',3'-Cyclic GMP => Guanosine 3'-phosphate. 2',3'-Cyclic GMP + H2O <=> Guanosine 3'-phosphate (R05135, EC 3.1.4.16). Catalysed by 2',3'-cyclic-nucleotide 2'-phosphodiesterase / 3'-nucleotidase: cpdB.
- Guanosine 3'-phosphate => Guanosine. Guanosine 3'-phosphate + H2O <=> Guanosine + Orthophosphate (R02148, EC 3.1.3.6). Catalysed by 2',3'-cyclic-nucleotide 2'-phosphodiesterase / 3'-nucleotidase: cpdB; 5'/3'-nucleotidase: surE.
- Sulfate => Adenylyl sulfate. ATP + Sulfate <=> Diphosphate + Adenylyl sulfate (R00529, EC 2.7.7.4). Catalysed by sulfate adenylyltransferase subunit 1: cysN (KAN5_31340); sulfate adenylyltransferase subunit 2: cysD (KAN5_31350).
- Adenylyl sulfate => 3'-Phosphoadenylyl sulfate. ATP + Adenylyl sulfate <=> ADP + 3'-Phosphoadenylyl sulfate (R00509, EC 2.7.1.25). Catalysed by adenylylsulfate kinase: cysC (KAN5_31320).

[Modules complete in this genome]
- De novo purine biosynthesis, PRPP + glutamine => IMP (M00048)
- PRPP biosynthesis, ribose-5P => PRPP (M00005)
